Streptomycin biosynthesis - Aeromonas hydrophila subsp. hydrophila ATCC 7966
KEGG pathway aha00521
Organism: Aeromonas hydrophila subsp. hydrophila ATCC 7966 (Prokaryotes > Bacteria > other Gammaproteobacteria > Aeromonas)
Genes are placed on KEGG's reference pathway by orthology. The organism may not use every step.
Class: Metabolism > Biosynthesis of other secondary metabolites

[dTDP-L-Rha biosynthesis, Glc-1P => dTDP-L-Rha (module M00793, complete in this genome)]
(1) D-Glucose 1-phosphate => dTDP-glucose. dTTP + D-Glucose 1-phosphate <=> Diphosphate + dTDP-glucose (R02328, EC 2.7.7.24). Catalysed by glucose-1-phosphate thymidylyltransferase: rfbA (AHA_2906).
(2) dTDP-glucose => dTDP-4-oxo-6-deoxy-D-glucose. dTDP-glucose <=> dTDP-4-oxo-6-deoxy-D-glucose + H2O (R06513, EC 4.2.1.46). Catalysed by dTDP-glucose 4,6-dehydratase: rfbB (AHA_2908).
(3) dTDP-4-oxo-6-deoxy-D-glucose <=> dTDP-4-dehydro-beta-L-rhamnose (R06514, EC 5.1.3.13). Catalysed by dTDP-4-dehydrorhamnose 3,5-epimerase: rfbC-1 (AHA_2905), rfbC-2 (AHA_4164).
(4) dTDP-4-dehydro-beta-L-rhamnose => dTDP-L-rhamnose. dTDP-L-rhamnose + NADP+ <=> dTDP-4-dehydro-beta-L-rhamnose + NADPH + H+ (R02777, EC 1.1.1.133). Catalysed by dTDP-4-dehydrorhamnose reductase: rfbD (AHA_2907).

[Further reactions]
  D-Glucose 1-phosphate <=> D-Glucose 6-phosphate (R08639, EC 5.4.2.2). Catalysed by phosphoglucomutase: pgm (AHA_1537).
  1D-myo-Inositol 3-phosphate => myo-Inositol. 1D-myo-Inositol 3-phosphate + H2O <=> myo-Inositol + Orthophosphate (R01187, EC 3.1.3.25). Catalysed by myo-inositol-1(or 4)-monophosphatase: AHA_1710.
  D-Glucose => D-Glucose 6-phosphate. ATP + D-Glucose <=> ADP + D-Glucose 6-phosphate (R00299, EC 2.7.1.2). Catalysed by glucokinase: glk (AHA_1351).

[Modules complete in this genome]
  dTDP-L-Rha biosynthesis, Glc-1P => dTDP-L-Rha (M00793)
